One subsystem of NT5014 (franciscozorrilla/melanie_screen_GEMs), a genome-scale metabolic model of an organism or community that the file does not name: 5 reactions and 6 genes.
The model file names no subsystems; reactions are grouped by the subsystem or pathway that their identifiers have in BiGG, VMH, KEGG or MetaCyc, so a group may be only a fragment of its pathway.

1. Acetyl CoA C acyltransferase  decanoyl CoA, EC 2.3.1.16
   Acetyl-CoA + Decanoyl CoA ⇌ 3-Oxododecanoyl-CoA + CoA  (cytosol)

2. Acetyl CoA C acyltransferase  dodecanoyl CoA
   Acetyl-CoA + Dodecanoyl CoA n C120CoA ⇌ 3-Oxotetradecanoyl-CoA + CoA  (cytosol)

3. Acyl CoA dehydrogenase  decanoyl CoA, EC 1.1.1, 1.3.99.3
   NAD+ + Decanoyl CoA ⇌ Trans-Dec-2-enoyl-CoA + H+ + NADH  (cytosol)
   Genes: NZ_DS499579_1_214 or NZ_DS499580_1_288

4. Acyl CoA dehydrogenase  dodecanoyl CoA
   NAD+ + Dodecanoyl CoA n C120CoA ⇌ H+ + NADH + Trans Dodec 2 enoyl CoA  (cytosol)
   Genes: NZ_DS499579_1_214 or NZ_DS499580_1_288

5. B-ketoacyl synthetase (n-C14:0), EC 2.3.1.41
   Acetyl-CoA + 17 H+ + 6 Malonyl-CoA + 12 NADPH → 6 CO2 + 7 CoA + 5 H2O + 12 NADP+ + Tetradecanoate (n-C14:0)  (cytosol)
   Genes: NZ_DS499580_1_22 or (NZ_DS499577_1_403 and NZ_DS499577_1_63 and NZ_DS499580_1_22) or (NZ_DS499577_1_403 and NZ_DS499577_1_63 and NZ_DS499580_1_22 and NZ_DS499581_1_93)

Subsystem: Lipids